Pathway: Carbon fixation in photosynthetic organisms - Vibrio cholerae O1 M66-2
KEGG pathway vcm00710
Organism: Vibrio cholerae O1 M66-2 (Prokaryotes > Bacteria > other Gammaproteobacteria > Vibrio)
Genes are placed on KEGG's reference pathway by orthology. The organism may not use every step.
Class: Metabolism > Energy metabolism

CAM (Crassulacean acid metabolism), dark (module M00168, complete in this genome):
(1) Phosphoenolpyruvate + CO2 => Oxaloacetate. Orthophosphate + Oxaloacetate <=> H2O + Phosphoenolpyruvate + CO2 (R00345, EC 4.1.1.31). Catalysed by phosphoenolpyruvate carboxylase: ppc (VCM66_2566).
(2) Oxaloacetate => (S)-Malate. (S)-Malate + NAD+ <=> Oxaloacetate + NADH + H+ (R00342, EC 1.1.1.37). Catalysed by malate dehydrogenase: mdh (VCM66_0417).

Reductive pentose phosphate cycle (Calvin cycle) (module M00165, partly present):
(1) CO2 + D-Ribulose 1,5-bisphosphate => 3-Phospho-D-glycerate. Reaction R00024. No gene is listed for this step.
(2) 3-Phospho-D-glycerate => 3-Phospho-D-glyceroyl phosphate. ATP + 3-Phospho-D-glycerate <=> ADP + 3-Phospho-D-glyceroyl phosphate (R01512, EC 2.7.2.3). Catalysed by phosphoglycerate kinase: pgk (VCM66_0462).
(3) 3-Phospho-D-glyceroyl phosphate => D-Glyceraldehyde 3-phosphate. D-Glyceraldehyde 3-phosphate + Orthophosphate + NAD+ <=> 3-Phospho-D-glyceroyl phosphate + NADH + H+ (R01061, EC 1.2.1.12). Catalysed by glyceraldehyde 3-phosphate dehydrogenase (phosphorylating): gapA-1 (VCM66_1924), gapA-2 (VCM66_A0802).
(4) D-Glyceraldehyde 3-phosphate <=> Glycerone phosphate (R01015, EC 5.3.1.1). Catalysed by triosephosphate isomerase (TIM): tpiA (VCM66_2590).
(5) D-Glyceraldehyde 3-phosphate + Glycerone phosphate => D-Fructose 1,6-bisphosphate. D-Fructose 1,6-bisphosphate <=> Glycerone phosphate + D-Glyceraldehyde 3-phosphate (R01068, EC 4.1.2.13). Catalysed by fructose-bisphosphate aldolase, class II: fbaA (VCM66_0463).
(6) D-Fructose 1,6-bisphosphate => D-Fructose 6-phosphate. D-Fructose 1,6-bisphosphate + H2O <=> D-Fructose 6-phosphate + Orthophosphate (R00762, EC 3.1.3.11). Catalysed by fructose-1,6-bisphosphatase II: glpX (VCM66_2608); fructose-1,6-bisphosphatase I: fbp (VCM66_2465).
(7) D-Fructose 6-phosphate + D-Glyceraldehyde 3-phosphate <=> D-Erythrose 4-phosphate + D-Xylulose 5-phosphate (R01067, EC 2.2.1.1). Catalysed by transketolase: tktA-1 (VCM66_0458), tktA-2 (VCM66_A0582).
(8) D-Erythrose 4-phosphate + Glycerone phosphate => Sedoheptulose 1,7-bisphosphate. Sedoheptulose 1,7-bisphosphate <=> Glycerone phosphate + D-Erythrose 4-phosphate (R01829, EC 4.1.2.13). Catalysed by fructose-bisphosphate aldolase, class II: fbaA.
(9) From the product of step 7: D-Erythrose 4-phosphate + D-Fructose 6-phosphate => Sedoheptulose 7-phosphate + D-Glyceraldehyde 3-phosphate. Sedoheptulose 7-phosphate + D-Glyceraldehyde 3-phosphate <=> D-Erythrose 4-phosphate + D-Fructose 6-phosphate (R08575, EC 2.2.1.2). Catalysed by transaldolase: talB (VCM66_A0581).
(10) From the product of step 8: Sedoheptulose 1,7-bisphosphate => Sedoheptulose 7-phosphate. Reaction R01845. No gene is listed for this step.
(11) Sedoheptulose 7-phosphate + D-Glyceraldehyde 3-phosphate <=> D-Ribose 5-phosphate + D-Xylulose 5-phosphate (R01641, EC 2.2.1.1). Catalysed by transketolase: tktA-1, tktA-2.
(12) D-Ribose 5-phosphate <=> D-Ribulose 5-phosphate (R01056, EC 5.3.1.6). Catalysed by ribose 5-phosphate isomerase A: rpiA (VCM66_2402).
(13) From the product of step 11: D-Xylulose 5-phosphate => D-Ribulose 5-phosphate. D-Ribulose 5-phosphate <=> D-Xylulose 5-phosphate (R01529, EC 5.1.3.1). Catalysed by ribulose-phosphate 3-epimerase: rpe (VCM66_2545).
(14) D-Ribulose 5-phosphate => D-Ribulose 1,5-bisphosphate. ATP + D-Ribulose 5-phosphate <=> ADP + D-Ribulose 1,5-bisphosphate (R01523, EC 2.7.1.19). Catalysed by phosphoribulokinase: prkB (VCM66_2533).

Further reactions:
  Oxaloacetate => Phosphoenolpyruvate. ATP + Oxaloacetate <=> ADP + Phosphoenolpyruvate + CO2 (R00341, EC 4.1.1.49). Catalysed by phosphoenolpyruvate carboxykinase (ATP): pckA (VCM66_2658).
  (S)-Malate <=> Pyruvate + CO2. (S)-Malate + NADP+ <=> Pyruvate + CO2 + NADPH + H+ (R00216, EC 1.1.1.40). Catalysed by malate dehydrogenase (oxaloacetate-decarboxylating)(NADP+): VCM66_2601.

Compounds on the reference map, across all species:
H2O; CO2; Pyruvate; Oxaloacetate; L-Alanine; L-Aspartate; Phosphoenolpyruvate; D-Fructose 6-phosphate; Glycerone phosphate; D-Ribose 5-phosphate; D-Glyceraldehyde 3-phosphate; (S)-Malate; 3-Phospho-D-glycerate; D-Ribulose 5-phosphate; D-Xylulose 5-phosphate; 3-Phospho-D-glyceroyl phosphate; D-Erythrose 4-phosphate; D-Fructose 1,6-bisphosphate; Sedoheptulose 1,7-bisphosphate; D-Ribulose 1,5-bisphosphate; Sedoheptulose 7-phosphate

Modules complete in this genome:
  CAM (Crassulacean acid metabolism), dark (M00168)

Related pathways:
  Glycolysis / Gluconeogenesis; Phenylalanine, tyrosine and tryptophan biosynthesis; Glyoxylate and dicarboxylate metabolism; Other carbon fixation pathways
